One subsystem of AGORA2 Streptococcus agalactiae FSL S3 001, a genome-scale metabolic model of Streptococcus agalactiae FSL S3 001, version 2.01: 27 reactions and 22 genes.

1. alcophosphamide:NAD+ oxidoreductase
   Aldophosphamide + H+ + NADH <=> Alcophosphamide + NAD+  (cytosol)
   Genes: SAG0047_RS118200 or SAG0047_RS118205 or QOR44_RS07990 [WP_001200719.1]

2. 2-carboxybenzaldehyde dehydrogenase
   H2O + NAD+ + o-Formylbenzoic acid <=> 2 H+ + NADH + Phthalate  (cytosol)
   Genes: WP_000542448.1 or SAG0047_RS111425

3. Cyanohydrin benzaldehyde-lyase
   Cyanohydrin <=> hydrogen cyanide + Ketone  (cytosol)
   Genes: WP_000934329.1

4. cis-3-Chloro-2-propene-1-ol:NAD+ oxidoreductase
   cis-3-Chloro-2-propene-1-ol + NAD+ <=> cis-3-Chloroallyl aldehyde + H+ + NADH  (cytosol)
   Genes: SAG0047_RS118200 or SAG0047_RS118205 or QOR44_RS07990 [WP_001200719.1]

5. Cyromazine hydrolase
   Cyclopropylmelamine + H2O + H+ <=> N-Cyclopropylammeline + Ammonium  (cytosol)
   Genes: SAG0047_RS115190

6. N-Cyclopropylammeline Hydrolase
   N-Cyclopropylammeline + H2O + H+ <=> N-Cyclopropylammelide + Ammonium  (cytosol)
   Genes: SAG0047_RS115190

7. N-Cyclopropylammelide Hydrolase
   N-Cyclopropylammelide + H2O + H+ <=> Cyanuric acid + Cyclopropylamine  (cytosol)
   Genes: SAG0047_RS115190

8. Dichloromethane chloride-lyase (chloride-hydrolysing)
   Dichloromethane + H2O <=> 2 Hydrochloric Acid + formaldehyde  (cytosol)
   Genes: WP_000149081.1 or SAG0047_RS111220

9. formaldehyde:NAD+ oxidoreductase (mycothiol-formylating)
   formaldehyde + Mycothiol + NAD+ <=> H+ + NADH + S-Formylmycothiol  (cytosol)
   Genes: SAG0047_RS111425 or WP_000542448.1

10. 5-deoxy-5-fluorocytidine aminohydrolase
   5-Deoxy-5-fluorocytidine + H2O + H+ <=> 5-Deoxy-5-fluorouridine + Ammonium  (cytosol)
   Genes: SAG0047_RS117825

11. N-Formimino-L-aspartate hydroxylase
   N-Formimino-L-aspartate <=> H2O + Imidazolone acetate  (cytosol)
   Genes: SAG0047_RS115600

12. 5-fluorouridine monophosphate:diphosphate phospho-alpha-D-ribosyl-transferase
   5-Fluorouracil + H+ + 5-Phospho-alpha-D-ribose 1-diphosphate <=> 5-Fluorouridine monophosphate + Diphosphate  (cytosol)
   Genes: WP_000220676.1 or SAG0047_RS118065

13. 2-Hydroxy-cyclohexan-1-one amidohydrolase
   epsilon-Caprolactam + H2O <=> 6-Aminohexanoate  (cytosol)
   Genes: SAG0047_RS115600

14. Trichloroethanol:NAD+ Oxidoreductase, EC 1.1.1.1
   Chloral Hydrate + H+ + NADH => Trichloroethanol + H2O + NAD+  (cytosol)
   Genes: SAG0047_RS118205 or SAG0047_RS118200 or QOR44_RS07990 [WP_001200719.1]

15. 4-Hydroxymethylsalicylaldehyde: NAD+ Oxidoreductase
   2-Hydroxy-4-hydroxymethyl-benzaldehyde + H2O + NAD+ <=> 4-Hydroxymethylsalicylate + 2 H+ + NADH  (cytosol)
   Genes: SAG0047_RS111425 or WP_000542448.1

16. 1-Hydroxy-2-naphthaldehyde: NAD+ Oxidoreductase
   1-Hydroxy-2-naphthaldehyde + H2O + NAD+ <=> 1-Hydroxy-2-naphthoate + 2 H+ + NADH  (cytosol)
   Genes: WP_000542448.1 or SAG0047_RS111425

17. 4-hydroxy-5-phenyltetrahydro-1,3-oxazin-2-one:NAD+ oxidoreductase
   4-Hydroxy-5-phenyltetrahydro-1,3-oxazin-2-one + NAD+ <=> 5-Phenyl-1,3-oxazinane-2,4-dione + H+ + NADH  (cytosol)
   Genes: SAG0047_RS118200 or SAG0047_RS118205 or QOR44_RS07990 [WP_001200719.1]

18. ATP:5-methyldeoxycytidine-5-phosphate phosphotransferase
   ATP + Deoxy-5-methylcytidylate <=> 5-Methyldeoxycytidine diphosphate + ADP  (cytosol)
   Genes: pyrH [WP_000433491.1]

19. 3-Methylsalicylaldehyde: NAD+ Oxidoreductase
   H2O + 2-Hydroxy-3-methylbenzaldehyde + NAD+ <=> 3-Methylsalicylate + 2 H+ + NADH  (cytosol)
   Genes: SAG0047_RS111425 or WP_000542448.1

20. 1-Naphthaldehyde: NAD+ Oxidoreductase
   1-Naphthaldehyde + H2O + NAD+ <=> alpha-Naphthoic acid + 2 H+ + NADH  (cytosol)
   Genes: SAG0047_RS111425 or WP_000542448.1

21. 2-Naphthaldehyde: NAD+ Oxidoreductase
   2-Naphthaldehyde + H2O + NAD+ <=> beta-Naphthoic acid + 2 H+ + NADH  (cytosol)
   Genes: WP_000542448.1 or SAG0047_RS111425

22. 2-phenyl-1,3-propanediol monocarbamate:NAD+ oxidoreductase
   2-Phenyl-1,3-propanediol monocarbamate + NAD+ <=> 3-Carbamoyl-2-phenylpropionaldehyde + H+ + NADH  (cytosol)
   Genes: QOR44_RS07990 [WP_001200719.1] or SAG0047_RS118200 or SAG0047_RS118205

23. ATP:streptomycin 6-phosphotransferase
   ATP + Streptomycin <=> ADP + Streptomycin 6-phosphate  (cytosol)
   Genes: SAG0047_RS114500 or WP_000909527.1

24. Triacetolactone lactonohydrolase
   H2O + Triacetate lactone <=> Triacetate  (cytosol)
   Genes: SAG0047_RS118140

25. trans-3-Chloro-2-propene-1-ol:NAD+ oxidoreductase
   NAD+ + trans-3-Chloro-2-propene-1-ol <=> H+ + NADH + trans-3-Chloroallyl aldehyde  (cytosol)
   Genes: SAG0047_RS118200 or SAG0047_RS118205 or QOR44_RS07990 [WP_001200719.1]

26. 6-thioinosine 5-monophosphate:NAD+ oxidoreductase
   6-Thioinosine 5-monophosphate + H2O + NAD+ <=> 6-Thioxanthine 5-monophosphate + H+ + NADH  (cytosol)
   Genes: guaB [WP_000073440.1]

27. ATP:viomycin O-phosphotransferase
   ATP + Viomycin <=> ADP + H+ + O-Phosphoviomycin  (cytosol)
   Genes: WP_017645083.1 or WP_000833762.1 or WP_000744293.1 or SAG0047_RS116080

Subsystem: Xenobiotics metabolism